One subsystem of AGORA2 Enterococcus faecalis ATCC 6055, a genome-scale metabolic model of Enterococcus faecalis ATCC 6055, version 2.01: 5 reactions and 12 genes.

reaction | equation | compartment | EC | gene rule | PMID
Aminobutyraldehyde Dehydrogenase | 4-Aminobutanal + H2O + NAD+ => 4-Aminobutanoate + 2 H+ + NADH | cytosol | 1.2.1.-, 1.2.1.19, 1.2.1.3 | WP_002361555.1 or (WOU_RS09975 or WP_010823592.1) | -
4-Aminobutyraldehyde:nad[c]+ oxidoreductase | 4-Aminobutanal + H2O + NADP+ <=> 4-Aminobutanoate + 2 H+ + NADPH | cytosol | 1.2.1.3 | WP_002361555.1 | -
Beta-Aminopropion Aldehyde:NAD+ Oxidoreductase | beta-Aminopropion aldehyde + H2O + NAD+ => beta-alanine + 2 H+ + NADH | cytosol | - | WP_002361555.1 | -
N-(D-1-carboxyethyl)-beta-alanine:NAD+ oxidoreductase(beta-alanine-forming) | beta-Alanopine + H2O + NAD+ <=> beta-alanine + H+ + NADH + Pyruvate | cytosol | - | WP_002355209.1 or WP_002357568.1 or WOU_RS11635 | -
N-Acetyl-beta-alanine amidohydrolase | H2O + N-Acetyl-beta-alanine <=> Acetate + beta-alanine | cytosol | - | WP_002357814.1 or WOU_RS10620 or WOU_RS18340 or WP_010829168.1 or WP_010707030.1 or WOU_RS19710 | -

Genes: WP_002361555.1, WOU_RS09975, WP_010823592.1, WP_002355209.1, WP_002357568.1, WOU_RS11635, WP_002357814.1, WOU_RS10620, WOU_RS18340, WP_010829168.1, WP_010707030.1, WOU_RS19710

Subsystem: Beta-alanine metabolism